Pseudomonas putida KT2440 merged with RP_model_1_4 (brsynth/rptools): metacyc:pyridoxal 5'-phosphate salvage II (plants)
Organism: Pseudomonas putida KT2440
3 reactions and 2 genes.

- H2O + pyridoxine 5'-phosphate(2-) -> pyridoxine + phosphate in the cytoplasm. R40B2620 (EC 3.1.3.74), encoded by PDXY_PSEPK.
- O2 + pyridoxine 5'-phosphate(2-) -> pyridoxal 5'-phosphate + H2O2 in the cytoplasm. R9A4262A (EC 1.4.3.5), encoded by PDXH_PSEPK.
- pyridoxal 5'-phosphate + H2O -> pyridoxal + phosphate in the cytoplasm. R266F0806 (EC 3.1.3.74), encoded by PDXY_PSEPK.

Genes: PDXY_PSEPK, PDXH_PSEPK